Fatty acid synthesis in Enterococcus faecalis TX1322
Subsystem of AGORA 1.03 Enterococcus faecalis TX1322, a genome-scale metabolic model of Enterococcus faecalis TX1322. It holds 106 reactions and 8 genes.

1. 2-methylpropionyl-ACPmalonyl-[acyl-carrier-protein] C-acyltransferase (decarboxylating)
   2-methylpropionyl-ACP,isobutyryl-ACP + H+ + Malonyl-[acyl-carrier protein] -> 4-methyl-3-oxo-pentanoyl-ACP + acyl carrier protein + CO2  (cytosol)
   Genes: 525278.3.peg.11 and 525278.3.peg.2446 and 525278.3.peg.6

2. 4-methyl-3-oxo-pentanoyl-ACPNADP+ oxidoreductase
   4-methyl-3-oxo-pentanoyl-ACP + H+ + NADPH <-> 4-methyl-3-hydroxy-pentanoyl-ACP + NADP+  (cytosol)
   Genes: 525278.3.peg.10 or 525278.3.peg.1103

3. 4-methyl-3-hydroxy-pentanoyl-ACP hydro-lyase
   4-methyl-3-hydroxy-pentanoyl-ACP -> 4-methyl-trans-pent-2-enoyl-ACP + H2O  (cytosol)
   Genes: 525278.3.peg.13 or 525278.3.peg.2445

4. 4-methyl-trans-pent-2-enoyl-ACPNAD+ oxidoreductase (A-specific)
   4-methyl-trans-pent-2-enoyl-ACP + H+ + NADH -> 4-methyl-pentanoyl-ACP + NAD+  (cytosol)
   Genes: 525278.3.peg.2447

5. 4-methyl-pentanoyl-ACPmalonyl-[acyl-carrier-protein] C-acyltransferase (decarboxylating)
   4-methyl-pentanoyl-ACP + H+ + Malonyl-[acyl-carrier protein] -> 6-methyl-3-oxo-heptanoyl-ACP + acyl carrier protein + CO2  (cytosol)
   Genes: 525278.3.peg.11 and 525278.3.peg.2446 and 525278.3.peg.6

6. 6-methyl-3-oxo-heptanoyl-ACPNADP+ oxidoreductase
   6-methyl-3-oxo-heptanoyl-ACP + H+ + NADPH <-> 6-methyl-3-hydroxy-heptanoyl-ACP + NADP+  (cytosol)
   Genes: 525278.3.peg.10 or 525278.3.peg.1103

7. 6-methyl-3-hydroxy-heptanoyl-ACP hydro-lyase
   6-methyl-3-hydroxy-heptanoyl-ACP -> 6-methyl-trans-hept-2-enoyl-ACP + H2O  (cytosol)
   Genes: 525278.3.peg.13 or 525278.3.peg.2445

8. 6-methyl-trans-hept-2-enoyl-ACPNAD+ oxidoreductase (A-specific)
   6-methyl-trans-hept-2-enoyl-ACP + H+ + NADH -> 6-methyl-heptanoyl-ACP + NAD+  (cytosol)
   Genes: 525278.3.peg.2447

9. 6-methyl-heptanoyl-ACPmalonyl-[acyl-carrier-protein] C-acyltransferase (decarboxylating)
   6-methyl-heptanoyl-ACP + H+ + Malonyl-[acyl-carrier protein] -> 8-methyl-3-oxo-nonanoyl-ACP + acyl carrier protein + CO2  (cytosol)
   Genes: 525278.3.peg.11 and 525278.3.peg.2446 and 525278.3.peg.6

10. 8-methyl-3-oxo-nonanoyl-ACPNADP+ oxidoreductase
   8-methyl-3-oxo-nonanoyl-ACP + H+ + NADPH <-> 8-methyl-3-hydroxy-nonanoyl-ACP + NADP+  (cytosol)
   Genes: 525278.3.peg.10 or 525278.3.peg.1103

11. 8-methyl-3-hydroxy-nonanoyl-ACP hydro-lyase
   8-methyl-3-hydroxy-nonanoyl-ACP -> 8-methyl-trans-non-2-enoyl-ACP + H2O  (cytosol)
   Genes: 525278.3.peg.13 or 525278.3.peg.2445

12. 8-methyl-trans-non-2-enoyl-ACPNAD+ oxidoreductase (A-specific)
   8-methyl-trans-non-2-enoyl-ACP + H+ + NADH -> 8-methyl-nonanoyl-ACP + NAD+  (cytosol)
   Genes: 525278.3.peg.2447

13. 8-methyl-nonanoyl-ACPmalonyl-[acyl-carrier-protein] C-acyltransferase (decarboxylating)
   8-methyl-nonanoyl-ACP + H+ + Malonyl-[acyl-carrier protein] -> 10-methyl-3-oxo-undecanoyl-ACP + acyl carrier protein + CO2  (cytosol)
   Genes: 525278.3.peg.11 and 525278.3.peg.2446 and 525278.3.peg.6

14. 10-methyl-3-oxo-undecanoyl-ACPNADP+ oxidoreductase
   10-methyl-3-oxo-undecanoyl-ACP + H+ + NADPH <-> 10-methyl-3-hydroxy-undecanoyl-ACP + NADP+  (cytosol)
   Genes: 525278.3.peg.10 or 525278.3.peg.1103

15. 10-methyl-3-hydroxy-undecanoyl-ACP hydro-lyase
   10-methyl-3-hydroxy-undecanoyl-ACP -> 10-methyl-trans-undec-2-enoyl-ACP + H2O  (cytosol)
   Genes: 525278.3.peg.13 or 525278.3.peg.2445

16. 10-methyl-trans-undec-2-enoyl-ACPNAD+ oxidoreductase (A-specific)
   10-methyl-trans-undec-2-enoyl-ACP + H+ + NADH -> 10-methyl-undecanoyl-ACP + NAD+  (cytosol)
   Genes: 525278.3.peg.2447

17. 10-methyl-undecanoyl-ACPmalonyl-[acyl-carrier-protein] C-acyltransferase (decarboxylating)
   10-methyl-undecanoyl-ACP + H+ + Malonyl-[acyl-carrier protein] -> 12-methyl-3-oxo-tridecanoyl-ACP + acyl carrier protein + CO2  (cytosol)
   Genes: 525278.3.peg.11 and 525278.3.peg.2446 and 525278.3.peg.6

18. 12-methyl-3-oxo-tridecanoyl-ACPNADP+ oxidoreductase
   12-methyl-3-oxo-tridecanoyl-ACP + H+ + NADPH <-> 12-methyl-3-hydroxy-tridecanoyl-ACP + NADP+  (cytosol)
   Genes: 525278.3.peg.10 or 525278.3.peg.1103

19. 12-methyl-3-hydroxy-tridecanoyl-ACP hydro-lyase
   12-methyl-3-hydroxy-tridecanoyl-ACP -> 12-methyl-trans-tridec-2-enoyl-ACP + H2O  (cytosol)
   Genes: 525278.3.peg.13 or 525278.3.peg.2445

20. 12-methyl-trans-tridec-2-enoyl-ACPNAD+ oxidoreductase (A-specific)
   12-methyl-trans-tridec-2-enoyl-ACP + H+ + NADH -> 12-methyl-tridecanoyl-ACP + NAD+  (cytosol)
   Genes: 525278.3.peg.2447

21. 12-methyl-tridecanoyl-ACPmalonyl-[acyl-carrier-protein] C-acyltransferase (decarboxylating)
   12-methyl-tridecanoyl-ACP + H+ + Malonyl-[acyl-carrier protein] -> 14-methyl-3-oxo-pentadecanoyl-ACP + acyl carrier protein + CO2  (cytosol)
   Genes: 525278.3.peg.11 and 525278.3.peg.2446 and 525278.3.peg.6

22. 14-methyl-3-oxo-pentadecanoyl-ACPNADP+ oxidoreductase
   14-methyl-3-oxo-pentadecanoyl-ACP + H+ + NADPH <-> 14-methyl-3-hydroxy-pentadecanoyl-ACP + NADP+  (cytosol)
   Genes: 525278.3.peg.10 or 525278.3.peg.1103

23. 14-methyl-3-hydroxy-pentadecanoyl-ACP hydro-lyase
   14-methyl-3-hydroxy-pentadecanoyl-ACP -> 14-methyl-trans-pentadec-2-enoyl-ACP + H2O  (cytosol)
   Genes: 525278.3.peg.13 or 525278.3.peg.2445

24. 14-methyl-trans-pentadec-2-enoyl-ACPNAD+ oxidoreductase (A-specific)
   14-methyl-trans-pentadec-2-enoyl-ACP + H+ + NADH -> 14-methyl-pentadecanoyl-ACP + NAD+  (cytosol)
   Genes: 525278.3.peg.2447

25. acyl-[acyl-carrier-protein] synthetase  (n-C12:0), EC 6.2.1.
   acyl carrier protein + ATP + laurate -> AMP + Dodecanoyl-ACP (n-C12:0ACP) + Diphosphate  (cytosol)

26. 3-oxoacyl-[acyl-carrier-protein] synthase (n-C14:0), EC 2.3.1.86
   Dodecanoyl-ACP (n-C12:0ACP) + H+ + Malonyl-[acyl-carrier protein] -> 3-Oxotetradecanoyl-[acyl-carrier protein] + acyl carrier protein + CO2  (cytosol)
   Genes: 525278.3.peg.11 and 525278.3.peg.2446 and 525278.3.peg.6

27. 3-oxoacyl-[acyl-carrier-protein] reductase (n-C14:0), EC 1.1.1.100, 2.3.1.-, 2.3.1.85
   3-Oxotetradecanoyl-[acyl-carrier protein] + H+ + NADPH <-> (R)-3-Hydroxytetradecanoyl-[acyl-carrier protein] + NADP+  (cytosol)
   Genes: 525278.3.peg.10 or 525278.3.peg.1103

28. 3-hydroxyacyl-[acyl-carrier-protein] dehydratase (n-C14:0), EC 2.3.1.-, 2.3.1.85, 2.3.1.86
   (R)-3-Hydroxytetradecanoyl-[acyl-carrier protein] -> H2O + trans-Tetradec-2-enoyl-[acyl-carrier protein]  (cytosol)
   Genes: 525278.3.peg.13 or 525278.3.peg.2445

29. enoyl-[acyl-carrier-protein] reductase (NADH) (n-C14:0), EC 2.3.1.-
   H+ + NADH + trans-Tetradec-2-enoyl-[acyl-carrier protein] -> Myristoyl-ACP (n-C14:0ACP) + NAD+  (cytosol)
   Genes: 525278.3.peg.2447

30. 3-oxoacyl-[acyl-carrier-protein] synthase (n-C16:0), EC 2.3.1.86
   H+ + Malonyl-[acyl-carrier protein] + Myristoyl-ACP (n-C14:0ACP) -> 3-Oxohexadecanoyl-[acyl-carrier protein] + acyl carrier protein + CO2  (cytosol)
   Genes: 525278.3.peg.11 and 525278.3.peg.2446 and 525278.3.peg.6

31. 3-oxoacyl-[acyl-carrier-protein] reductase (n-C16:0), EC 1.1.1.100, 2.3.1.-, 2.3.1.85
   3-Oxohexadecanoyl-[acyl-carrier protein] + H+ + NADPH <-> R-3-hydroxypalmitoyl-[acyl-carrier protein] + NADP+  (cytosol)
   Genes: 525278.3.peg.10 or 525278.3.peg.1103

32. 3-hydroxyacyl-[acyl-carrier-protein] dehydratase (n-C16:0), EC 2.3.1.-, 2.3.1.85, 2.3.1.86
   R-3-hydroxypalmitoyl-[acyl-carrier protein] -> H2O + trans-Hexadec-2-enoyl-[acyl-carrier protein]  (cytosol)
   Genes: 525278.3.peg.13 or 525278.3.peg.2445

33. enoyl-[acyl-carrier-protein] reductase (NADH) (n-C16:0), EC 1.3.1.9
   H+ + NADH + trans-Hexadec-2-enoyl-[acyl-carrier protein] -> NAD+ + Palmitoyl-ACP (n-C16:0ACP)  (cytosol)
   Genes: 525278.3.peg.2447

34. 3-oxoacyl-[acyl-carrier-protein] synthase (n-C18:0), EC 2.3.1.41
   H+ + Malonyl-[acyl-carrier protein] + Palmitoyl-ACP (n-C16:0ACP) -> 3-Oxooctadecanoyl-[acyl-carrier protein] + acyl carrier protein + CO2  (cytosol)
   Genes: 525278.3.peg.11 and 525278.3.peg.2446 and 525278.3.peg.6

35. 3-oxoacyl-[acyl-carrier-protein] reductase (n-C18:0), EC 1.1.1.100
   3-Oxooctadecanoyl-[acyl-carrier protein] + H+ + NADPH <-> (R)-3-Hydroxyoctadecanoyl-[acyl-carrier protein] + NADP+  (cytosol)
   Genes: 525278.3.peg.10 or 525278.3.peg.1103

36. 3-hydroxyacyl-[acyl-carrier-protein] dehydratase (n-C18:0), EC 2.3.1.-, 4.2.1.-, 4.2.1.61
   (R)-3-Hydroxyoctadecanoyl-[acyl-carrier protein] -> H2O + trans-octadec-2-enoyl-[acyl-carrier protein]  (cytosol)
   Genes: 525278.3.peg.13 or 525278.3.peg.2445

37. enoyl-[acyl-carrier-protein] reductase (NADH) (n-C18:0), EC 1.3.1.9
   H+ + NADH + trans-octadec-2-enoyl-[acyl-carrier protein] -> NAD+ + Octadecanoyl-ACP (n-C18:0ACP)  (cytosol)
   Genes: 525278.3.peg.2447

38. 3-hydroxy-palmetoyl-ACP synthesis
   2 H+ + Malonyl-[acyl-carrier protein] + Myristoyl-ACP (n-C14:0ACP) + NADPH -> R-3-hydroxypalmitoyl-[acyl-carrier protein] + acyl carrier protein + CO2 + NADP+  (cytosol)

39. 3-methylbutanoyl-ACPmalonyl-[acyl-carrier-protein] C-acyltransferase (decarboxylating)
   3-methylbutanoyl-ACP,isovaleryl-ACP + H+ + Malonyl-[acyl-carrier protein] -> 5-methyl-3-oxo-hexanoyl-ACP + acyl carrier protein + CO2  (cytosol)
   Genes: 525278.3.peg.11 and 525278.3.peg.2446 and 525278.3.peg.6

40. 5-methyl-3-oxo-hexanoyl-ACPNADP+ oxidoreductase
   5-methyl-3-oxo-hexanoyl-ACP + H+ + NADPH <-> 5-methyl-3-hydroxy-hexanoyl-ACP + NADP+  (cytosol)
   Genes: 525278.3.peg.10 or 525278.3.peg.1103

41. 5-methyl-3-hydroxy-hexanoyl-ACP hydro-lyase
   5-methyl-3-hydroxy-hexanoyl-ACP -> 5-methyl-trans-hex-2-enoyl-ACP + H2O  (cytosol)
   Genes: 525278.3.peg.13 or 525278.3.peg.2445

42. 5-methyl-trans-hex-2-enoyl-ACPNAD+ oxidoreductase (A-specific)
   5-methyl-trans-hex-2-enoyl-ACP + H+ + NADH -> 5-methyl-hexanoyl-ACP + NAD+  (cytosol)
   Genes: 525278.3.peg.2447

43. 5-methyl-hexanoyl-ACPmalonyl-[acyl-carrier-protein] C-acyltransferase (decarboxylating)
   5-methyl-hexanoyl-ACP + H+ + Malonyl-[acyl-carrier protein] -> 7-methyl-3-oxo-octanoyl-ACP + acyl carrier protein + CO2  (cytosol)
   Genes: 525278.3.peg.11 and 525278.3.peg.2446 and 525278.3.peg.6

44. 7-methyl-3-oxo-octanoyl-ACPNADP+ oxidoreductase
   7-methyl-3-oxo-octanoyl-ACP + H+ + NADPH <-> 7-methyl-3-hydroxy-octanoyl-ACP + NADP+  (cytosol)
   Genes: 525278.3.peg.10 or 525278.3.peg.1103

45. 7-methyl-3-hydroxy-octanoyl-ACP hydro-lyase
   7-methyl-3-hydroxy-octanoyl-ACP -> 7-methyl-trans-oct-2-enoyl-ACP + H2O  (cytosol)
   Genes: 525278.3.peg.13 or 525278.3.peg.2445

46. 7-methyl-trans-oct-2-enoyl-ACPNAD+ oxidoreductase (A-specific)
   7-methyl-trans-oct-2-enoyl-ACP + H+ + NADH -> 7-methyl-octanoyl-ACP + NAD+  (cytosol)
   Genes: 525278.3.peg.2447

47. 7-methyl-octanoyl-ACPmalonyl-[acyl-carrier-protein] C-acyltransferase (decarboxylating)
   7-methyl-octanoyl-ACP + H+ + Malonyl-[acyl-carrier protein] -> 9-methyl-3-oxo-decanoyl-ACP + acyl carrier protein + CO2  (cytosol)
   Genes: 525278.3.peg.11 and 525278.3.peg.2446 and 525278.3.peg.6

48. 9-methyl-3-oxo-decanoyl-ACPNADP+ oxidoreductase
   9-methyl-3-oxo-decanoyl-ACP + H+ + NADPH <-> 9-methyl-3-hydroxy-decanoyl-ACP + NADP+  (cytosol)
   Genes: 525278.3.peg.10 or 525278.3.peg.1103

49. 9-methyl-3-hydroxy-decanoyl-ACP hydro-lyase
   9-methyl-3-hydroxy-decanoyl-ACP -> 9-methyl-trans-dec-2-enoyl-ACP + H2O  (cytosol)
   Genes: 525278.3.peg.13 or 525278.3.peg.2445

50. 9-methyl-trans-dec-2-enoyl-ACPNAD+ oxidoreductase (A-specific)
   9-methyl-trans-dec-2-enoyl-ACP + H+ + NADH -> 9-methyl-decanoyl-ACP + NAD+  (cytosol)
   Genes: 525278.3.peg.2447

51. 9-methyl-decanoyl-ACPmalonyl-[acyl-carrier-protein] C-acyltransferase (decarboxylating)
   9-methyl-decanoyl-ACP + H+ + Malonyl-[acyl-carrier protein] -> 11-methyl-3-oxo-dodecanoyl-ACP + acyl carrier protein + CO2  (cytosol)
   Genes: 525278.3.peg.11 and 525278.3.peg.2446 and 525278.3.peg.6

52. 11-methyl-3-oxo-dodecanoyl-ACPNADP+ oxidoreductase
   11-methyl-3-oxo-dodecanoyl-ACP + H+ + NADPH <-> 11-methyl-3-hydroxy-dodecanoyl-ACP + NADP+  (cytosol)
   Genes: 525278.3.peg.10 or 525278.3.peg.1103

53. 11-methyl-3-hydroxy-dodecanoyl-ACP hydro-lyase
   11-methyl-3-hydroxy-dodecanoyl-ACP -> 11-methyl-trans-dodec-2-enoyl-ACP + H2O  (cytosol)
   Genes: 525278.3.peg.13 or 525278.3.peg.2445

54. 11-methyl-trans-dodec-2-enoyl-ACPNAD+ oxidoreductase (A-specific)
   11-methyl-trans-dodec-2-enoyl-ACP + H+ + NADH -> 11-methyl-dodecanoyl-ACP + NAD+  (cytosol)
   Genes: 525278.3.peg.2447

55. 11-methyl-dodecanoyl-ACPmalonyl-[acyl-carrier-protein] C-acyltransferase (decarboxylating)
   11-methyl-dodecanoyl-ACP + H+ + Malonyl-[acyl-carrier protein] -> 13-methyl-3-oxo-tetra-decanoyl-ACP + acyl carrier protein + CO2  (cytosol)
   Genes: 525278.3.peg.11 and 525278.3.peg.2446 and 525278.3.peg.6

56. 13-methyl-3-oxo-tetra-decanoyl-ACPNADP+ oxidoreductase
   13-methyl-3-oxo-tetra-decanoyl-ACP + H+ + NADPH <-> 13-methyl-3-hydroxy-tetra-decanoyl-ACP + NADP+  (cytosol)
   Genes: 525278.3.peg.10 or 525278.3.peg.1103

57. 13-methyl-3-hydroxy-tetra-decanoyl-ACP hydro-lyase
   13-methyl-3-hydroxy-tetra-decanoyl-ACP -> 13-methyl-trans-tetra-dec-2-enoyl-ACP + H2O  (cytosol)
   Genes: 525278.3.peg.13 or 525278.3.peg.2445

58. 13-methyl-trans-tetra-dec-2-enoyl-ACPNAD+ oxidoreductase (A-specific)
   13-methyl-trans-tetra-dec-2-enoyl-ACP + H+ + NADH -> 13-methyl-tetra-decanoyl-ACP + NAD+  (cytosol)
   Genes: 525278.3.peg.2447

59. 13-methyl-tetra-decanoyl-ACPmalonyl-[acyl-carrier-protein] C-acyltransferase (decarboxylating)
   13-methyl-tetra-decanoyl-ACP + H+ + Malonyl-[acyl-carrier protein] -> 15-methyl-3-oxo-hexa-decanoyl-ACP + acyl carrier protein + CO2  (cytosol)
   Genes: 525278.3.peg.11 and 525278.3.peg.2446 and 525278.3.peg.6

60. 15-methyl-3-oxo-hexa-decanoyl-ACPNADP+ oxidoreductase
   15-methyl-3-oxo-hexa-decanoyl-ACP + H+ + NADPH <-> 15-methyl-3-hydroxy-hexa-decanoyl-ACP + NADP+  (cytosol)
   Genes: 525278.3.peg.10 or 525278.3.peg.1103

61. 15-methyl-3-hydroxy-hexa-decanoyl-ACP hydro-lyase
   15-methyl-3-hydroxy-hexa-decanoyl-ACP -> 15-methyl-trans-hexa-dec-2-enoyl-ACP + H2O  (cytosol)
   Genes: 525278.3.peg.13 or 525278.3.peg.2445

62. 15-methyl-trans-hexa-dec-2-enoyl-ACPNAD+ oxidoreductase (A-specific)
   15-methyl-trans-hexa-dec-2-enoyl-ACP + H+ + NADH -> 15-methyl-hexa-decanoyl-ACP + NAD+  (cytosol)
   Genes: 525278.3.peg.2447

63. 4-methyl-3-oxo-hexanoyl-ACPmalonyl-[acyl-carrier-protein] C-acyltransferase (decarboxylating)
   2-methylbutanoyl-ACP,2-methylbutyryl-ACP + H+ + Malonyl-[acyl-carrier protein] -> 4-methyl-3-oxo-hexanoyl-ACP + acyl carrier protein + CO2  (cytosol)
   Genes: 525278.3.peg.11 and 525278.3.peg.2446 and 525278.3.peg.6

64. 4-methyl-3-oxo-hexanoyl-ACPNADP+ oxidoreductase
   4-methyl-3-oxo-hexanoyl-ACP + H+ + NADPH <-> 4-methyl-3-hydroxy-hexanoyl-ACP + NADP+  (cytosol)
   Genes: 525278.3.peg.10 or 525278.3.peg.1103

65. 4-methyl-3-hydroxy-hexanoyl-ACP hydro-lyase
   4-methyl-3-hydroxy-hexanoyl-ACP -> 4-methyl-trans-hex-2-enoyl-ACP + H2O  (cytosol)
   Genes: 525278.3.peg.13 or 525278.3.peg.2445

66. 4-methyl-trans-hex-2-enoyl-ACPNAD+ oxidoreductase (A-specific)
   4-methyl-trans-hex-2-enoyl-ACP + H+ + NADH -> 4-methyl-hexanoyl-ACP + NAD+  (cytosol)
   Genes: 525278.3.peg.2447

67. 4-methyl-hexanoyl-ACPmalonyl-[acyl-carrier-protein] C-acyltransferase (decarboxylating)
   4-methyl-hexanoyl-ACP + H+ + Malonyl-[acyl-carrier protein] -> 6-methyl-3-oxo-octanoyl-ACP + acyl carrier protein + CO2  (cytosol)
   Genes: 525278.3.peg.11 and 525278.3.peg.2446 and 525278.3.peg.6

68. 6-methyl-3-oxo-octanoyl-ACPNADP+ oxidoreductase
   6-methyl-3-oxo-octanoyl-ACP + H+ + NADPH <-> 6-methyl-3-hydroxy-octanoyl-ACP + NADP+  (cytosol)
   Genes: 525278.3.peg.10 or 525278.3.peg.1103

69. 6-methyl-3-hydroxy-octanoyl-ACP hydro-lyase
   6-methyl-3-hydroxy-octanoyl-ACP -> 6-methyl-trans-oct-2-enoyl-ACP + H2O  (cytosol)
   Genes: 525278.3.peg.13 or 525278.3.peg.2445

70. 6-methyl-trans-oct-2-enoyl-ACPNAD+ oxidoreductase (A-specific)
   6-methyl-trans-oct-2-enoyl-ACP + H+ + NADH -> 6-methyl-octanoyl-ACP + NAD+  (cytosol)
   Genes: 525278.3.peg.2447

71. 6-methyl-octanoyl-ACPmalonyl-[acyl-carrier-protein] C-acyltransferase (decarboxylating)
   6-methyl-octanoyl-ACP + H+ + Malonyl-[acyl-carrier protein] -> 8-methyl-3-oxo-decanoyl-ACP + acyl carrier protein + CO2  (cytosol)
   Genes: 525278.3.peg.11 and 525278.3.peg.2446 and 525278.3.peg.6

72. 8-methyl-3-oxo-decanoyl-ACPNADP+ oxidoreductase
   8-methyl-3-oxo-decanoyl-ACP + H+ + NADPH <-> 8-methyl-3-hydroxy-decanoyl-ACP + NADP+  (cytosol)
   Genes: 525278.3.peg.10 or 525278.3.peg.1103

73. 8-methyl-3-hydroxy-decanoyl-ACP hydro-lyase
   8-methyl-3-hydroxy-decanoyl-ACP -> 8-methyl-trans-dec-2-enoyl-ACP + H2O  (cytosol)
   Genes: 525278.3.peg.13 or 525278.3.peg.2445

74. 8-methyl-trans-dec-2-enoyl-ACPNAD+ oxidoreductase (A-specific)
   8-methyl-trans-dec-2-enoyl-ACP + H+ + NADH -> 8-methyl-decanoyl-ACP + NAD+  (cytosol)
   Genes: 525278.3.peg.2447

75. 8-methyl-decanoyl-ACPmalonyl-[acyl-carrier-protein] C-acyltransferase (decarboxylating)
   8-methyl-decanoyl-ACP + H+ + Malonyl-[acyl-carrier protein] -> 10-methyl-3-oxo-dodecanoyl-ACP + acyl carrier protein + CO2  (cytosol)
   Genes: 525278.3.peg.11 and 525278.3.peg.2446 and 525278.3.peg.6

76. 10-methyl-3-oxo-dodecanoyl-ACPNADP+ oxidoreductase
   10-methyl-3-oxo-dodecanoyl-ACP + H+ + NADPH <-> 10-methyl-3-hydroxy-dodecanoyl-ACP + NADP+  (cytosol)
   Genes: 525278.3.peg.10 or 525278.3.peg.1103

77. 10-methyl-3-hydroxy-dodecanoyl-ACP hydro-lyase
   10-methyl-3-hydroxy-dodecanoyl-ACP -> 10-methyl-trans-dodec-2-enoyl-ACP + H2O  (cytosol)
   Genes: 525278.3.peg.13 or 525278.3.peg.2445

78. 10-methyl-trans-dodec-2-enoyl-ACPNAD+ oxidoreductase (A-specific)
   10-methyl-trans-dodec-2-enoyl-ACP + H+ + NADH -> 10-methyl-dodecanoyl-ACP + NAD+  (cytosol)
   Genes: 525278.3.peg.2447

79. 10-methyl-dodecanoyl-ACPmalonyl-[acyl-carrier-protein] C-acyltransferase (decarboxylating)
   10-methyl-dodecanoyl-ACP + H+ + Malonyl-[acyl-carrier protein] -> 12-methyl-3-oxo-tetra-decanoyl-ACP + acyl carrier protein + CO2  (cytosol)
   Genes: 525278.3.peg.11 and 525278.3.peg.2446 and 525278.3.peg.6

80. 12-methyl-3-oxo-tetra-decanoyl-ACPNADP+ oxidoreductase
   12-methyl-3-oxo-tetra-decanoyl-ACP + H+ + NADPH <-> 12-methyl-3-hydroxy-tetra-decanoyl-ACP + NADP+  (cytosol)
   Genes: 525278.3.peg.10 or 525278.3.peg.1103

81. 12-methyl-3-hydroxy-tetra-decanoyl-ACP hydro-lyase
   12-methyl-3-hydroxy-tetra-decanoyl-ACP -> 12-methyl-trans-tetra-dec-2-enoyl-ACP + H2O  (cytosol)
   Genes: 525278.3.peg.13 or 525278.3.peg.2445

82. 12-methyl-trans-tetra-dec-2-enoyl-ACPNAD+ oxidoreductase (A-specific)
   12-methyl-trans-tetra-dec-2-enoyl-ACP + H+ + NADH -> 12-methyl-tetra-decanoyl-ACP + NAD+  (cytosol)
   Genes: 525278.3.peg.2447

83. 12-methyl-tetra-decanoyl-ACPmalonyl-[acyl-carrier-protein] C-acyltransferase (decarboxylating)
   12-methyl-tetra-decanoyl-ACP + H+ + Malonyl-[acyl-carrier protein] -> 14-methyl-3-oxo-hexa-decanoyl-ACP + acyl carrier protein + CO2  (cytosol)
   Genes: 525278.3.peg.11 and 525278.3.peg.2446 and 525278.3.peg.6

84. 14-methyl-3-oxo-hexa-decanoyl-ACPNADP+ oxidoreductase
   14-methyl-3-oxo-hexa-decanoyl-ACP + H+ + NADPH <-> 14-methyl-3-hydroxy-hexa-decanoyl-ACP + NADP+  (cytosol)
   Genes: 525278.3.peg.10 or 525278.3.peg.1103

85. 14-methyl-3-hydroxy-hexa-decanoyl-ACP hydro-lyase
   14-methyl-3-hydroxy-hexa-decanoyl-ACP -> 14-methyl-trans-hexa-dec-2-enoyl-ACP + H2O  (cytosol)
   Genes: 525278.3.peg.13 or 525278.3.peg.2445

86. 14-methyl-trans-hexa-dec-2-enoyl-ACPNAD+ oxidoreductase (A-specific)
   14-methyl-trans-hexa-dec-2-enoyl-ACP + H+ + NADH -> 14-methyl-hexa-decanoyl-ACP + NAD+  (cytosol)
   Genes: 525278.3.peg.2447

87. beta-ketoacyl-ACP synthase, EC 2.3.1.-, 2.3.1.179, 2.3.1.180
   Acetyl-ACP + H+ + Malonyl-[acyl-carrier protein] -> acyl carrier protein + Acetoacetyl-ACP + CO2  (cytosol)
   Genes: 525278.3.peg.11 and 525278.3.peg.2446 and 525278.3.peg.6

88. 3-oxoacyl-[acyl-carrier-protein] reductase (n-C4:0), EC 1.1.1.100
   Acetoacetyl-ACP + H+ + NADPH <-> (3R)-3-Hydroxyacyl-[acyl-carrier protein] + NADP+  (cytosol)
   Genes: 525278.3.peg.10 or 525278.3.peg.1103

89. 3-hydroxyacyl-[acyl-carrier-protein] dehydratase (n-C4:0), EC 4.2.1.58
   (3R)-3-Hydroxyacyl-[acyl-carrier protein] -> But-2-enoyl-[acyl-carrier protein] + H2O  (cytosol)
   Genes: 525278.3.peg.13 or 525278.3.peg.2445

90. enoyl-[acyl-carrier-protein] reductase (NADH) (n-C4:0), EC 2.3.1.-
   But-2-enoyl-[acyl-carrier protein] + H+ + NADH -> Butyryl-ACP (n-C4:0ACP) + NAD+  (cytosol)
   Genes: 525278.3.peg.2447

91. 3-oxoacyl-[acyl-carrier-protein] synthase (n-C6:0), EC 2.3.1.86
   Butyryl-ACP (n-C4:0ACP) + H+ + Malonyl-[acyl-carrier protein] -> 3-Oxohexanoyl-[acyl-carrier protein] + acyl carrier protein + CO2  (cytosol)
   Genes: 525278.3.peg.11 and 525278.3.peg.2446 and 525278.3.peg.6

92. 3-oxoacyl-[acyl-carrier-protein] reductase (n-C6:0), EC 1.1.1.100, 2.3.1.-, 2.3.1.85
   3-Oxohexanoyl-[acyl-carrier protein] + H+ + NADPH <-> (R)-3-Hydroxyhexanoyl-[acyl-carrier protein] + NADP+  (cytosol)
   Genes: 525278.3.peg.10 or 525278.3.peg.1103

93. 3-hydroxyacyl-[acyl-carrier-protein] dehydratase (n-C6:0), EC 2.3.1.-, 2.3.1.85, 2.3.1.86
   (R)-3-Hydroxyhexanoyl-[acyl-carrier protein] -> H2O + trans-Hex-2-enoyl-[acyl-carrier protein]  (cytosol)
   Genes: 525278.3.peg.13 or 525278.3.peg.2445

94. enoyl-[acyl-carrier-protein] reductase (NADH) (n-C6:0), EC 2.3.1.-
   H+ + NADH + trans-Hex-2-enoyl-[acyl-carrier protein] -> Hexanoyl-ACP (n-C6:0ACP) + NAD+  (cytosol)
   Genes: 525278.3.peg.2447

95. 3-oxoacyl-[acyl-carrier-protein] synthase (n-C8:0), EC 2.3.1.86
   H+ + Hexanoyl-ACP (n-C6:0ACP) + Malonyl-[acyl-carrier protein] -> 3-Oxooctanoyl-[acyl-carrier protein] + acyl carrier protein + CO2  (cytosol)
   Genes: 525278.3.peg.11 and 525278.3.peg.2446 and 525278.3.peg.6

96. 3-oxoacyl-[acyl-carrier-protein] reductase (n-C8:0), EC 1.1.1.100, 2.3.1.-, 2.3.1.85
   3-Oxooctanoyl-[acyl-carrier protein] + H+ + NADPH <-> (R)-3-Hydroxyoctanoyl-[acyl-carrier protein] + NADP+  (cytosol)
   Genes: 525278.3.peg.10 or 525278.3.peg.1103

97. 3-hydroxyacyl-[acyl-carrier-protein] dehydratase (n-C8:0), EC 2.3.1.-, 2.3.1.85, 2.3.1.86
   (R)-3-Hydroxyoctanoyl-[acyl-carrier protein] -> H2O + trans-Oct-2-enoyl-[acyl-carrier protein]  (cytosol)
   Genes: 525278.3.peg.13 or 525278.3.peg.2445

98. enoyl-[acyl-carrier-protein] reductase (NADH) (n-C8:0), EC 2.3.1.-
   H+ + NADH + trans-Oct-2-enoyl-[acyl-carrier protein] -> NAD+ + Octanoyl-ACP (n-C8:0ACP)  (cytosol)
   Genes: 525278.3.peg.2447

99. 3-oxoacyl-[acyl-carrier-protein] synthase (n-C10:0), EC 2.3.1.86
   H+ + Malonyl-[acyl-carrier protein] + Octanoyl-ACP (n-C8:0ACP) -> 3-Oxodecanoyl-[acyl-carrier protein] + acyl carrier protein + CO2  (cytosol)
   Genes: 525278.3.peg.11 and 525278.3.peg.2446 and 525278.3.peg.6

100. 3-oxoacyl-[acyl-carrier-protein] reductase (n-C10:0), EC 1.1.1.100, 2.3.1.-, 2.3.1.85
   3-Oxodecanoyl-[acyl-carrier protein] + H+ + NADPH <-> (R)-3-Hydroxydecanoyl-[acyl-carrier protein] + NADP+  (cytosol)
   Genes: 525278.3.peg.10 or 525278.3.peg.1103

101. 3-hydroxyacyl-[acyl-carrier-protein] dehydratase (n-C10:0), EC 2.3.1.-, 2.3.1.85, 2.3.1.86
   (R)-3-Hydroxydecanoyl-[acyl-carrier protein] -> H2O + trans-Dec-2-enoyl-[acyl-carrier protein]  (cytosol)
   Genes: 525278.3.peg.13 or 525278.3.peg.2445

102. enoyl-[acyl-carrier-protein] reductase (NADH) (n-C10:0), EC 2.3.1.-
   H+ + NADH + trans-Dec-2-enoyl-[acyl-carrier protein] -> Decanoyl-ACP (n-C10:0ACP) + NAD+  (cytosol)
   Genes: 525278.3.peg.2447

103. 3-oxoacyl-[acyl-carrier-protein] synthase (n-C12:0), EC 2.3.1.86
   Decanoyl-ACP (n-C10:0ACP) + H+ + Malonyl-[acyl-carrier protein] -> 3-Oxododecanoyl-[acyl-carrier protein] + acyl carrier protein + CO2  (cytosol)
   Genes: 525278.3.peg.11 and 525278.3.peg.2446 and 525278.3.peg.6

104. 3-oxoacyl-[acyl-carrier-protein] reductase (n-C12:0), EC 1.1.1.100, 2.3.1.-, 2.3.1.85
   3-Oxododecanoyl-[acyl-carrier protein] + H+ + NADPH <-> (R)-3-Hydroxydodecanoyl-[acyl-carrier protein] + NADP+  (cytosol)
   Genes: 525278.3.peg.10 or 525278.3.peg.1103

105. 3-hydroxyacyl-[acyl-carrier-protein] dehydratase (n-C12:0), EC 2.3.1.-, 2.3.1.85, 2.3.1.86
   (R)-3-Hydroxydodecanoyl-[acyl-carrier protein] -> H2O + trans-Dodec-2-enoyl-[acyl-carrier protein]  (cytosol)
   Genes: 525278.3.peg.13 or 525278.3.peg.2445

106. enoyl-[acyl-carrier-protein] reductase (NADH) (n-C12:0), EC 2.3.1.-
   H+ + NADH + trans-Dodec-2-enoyl-[acyl-carrier protein] -> Dodecanoyl-ACP (n-C12:0ACP) + NAD+  (cytosol)
   Genes: 525278.3.peg.2447

Genes: 525278.3.peg.13, 525278.3.peg.2445, 525278.3.peg.10, 525278.3.peg.1103, 525278.3.peg.11, 525278.3.peg.2446, 525278.3.peg.6, 525278.3.peg.2447